One subsystem of Path2Models BMID000000141790, a genome-scale metabolic model of Halomicrobium mukohataei (strain ATCC 700874 / DSM 12286 / JCM 9738 / NCIMB 13541): 1 reaction and 7 genes.
The model assigns no subsystems; reactions are grouped by the KEGG pathway of their KEGG reaction, so a group may be only a fragment of its pathway. Arrows are two-way because the pipeline did not curate directions.

- H2O + NAD(+) + L-glutamate <=> H(+) + NADH(2-) + NH4(+) + 2-oxoglutarate in the intracellular. L-glutamate:NAD+ oxidoreductase (deaminating) (EC 1.4.1.2, 1.4.1.3, 1.4.1.4), encoded by HMUK_RS15090 or HMUK_RS15185 or gdhB or HMUK_RS09150 or HMUK_RS13665 or gltB or MetaCyc_GCKD_3171_MONOMER.

Subsystem: Taurine and hypotaurine metabolism